De Novo Triacylglycerol Biosynthesis TG(a-25:0/i-12:0/i-22:0) (SMP0110876, PW111919)

Organism: Bos taurus
Category: Metabolic

Reactions and transport:
1. NADH + Dihydroxyacetone phosphate + Hydrogen Ion => NAD + Glycerol 3-phosphate; enzyme: Glycerol-3-phosphate dehydrogenase [NAD(+)], cytoplasmic (GPD1)
2. Anteisopentacosanoyl-CoA + Glycerol 3-phosphate => Coenzyme A + LPA(a-25:0/0:0); enzyme: Dihydroxyacetone phosphate acyltransferase (GNPAT)
3. Transport: LPA(a-25:0/0:0) [Mitochondrial Outer Membrane] => LPA(a-25:0/0:0) [Endoplasmic Reticulum Membrane]
4. LPA(a-25:0/0:0) + Isododecanoyl-CoA => Coenzyme A + PA(a-25:0/i-12:0); enzyme: 1-acyl-sn-glycerol-3-phosphate acyltransferase alpha (AGPAT1)
5. Water + PA(a-25:0/i-12:0) => DG(a-25:0/i-12:0/0:0) + Phosphate; enzyme: Lipin 1 (LPIN1)
6. DG(a-25:0/i-12:0/0:0) + Isodocosanoyl-CoA => Coenzyme A + TG(a-25:0/i-12:0/i-22:0); enzyme: Diacylglycerol O-acyltransferase 1 (DGAT1)

Linked pathways:
Glycolysis via Dihydroxyacetone phosphate

Proteins:
Glycerol-3-phosphate dehydrogenase [NAD(+)], cytoplasmic (GPD1, Q5EA88); Dihydroxyacetone phosphate acyltransferase (GNPAT, A4IF87); Lipin 1 (LPIN1, E1BPE8); Diacylglycerol O-acyltransferase 1 (DGAT1, Q8MK44); 1-acyl-sn-glycerol-3-phosphate acyltransferase alpha (AGPAT1, Q95JH2)

Metabolites:
Anteisopentacosanoyl-CoA; Coenzyme A; DG(a-25:0/i-12:0/0:0); Dihydroxyacetone phosphate; Glycerol 3-phosphate; Hydrogen Ion; Isodocosanoyl-CoA; Isododecanoyl-CoA; LPA(a-25:0/0:0); NAD; NADH; PA(a-25:0/i-12:0); Phosphate; TG(a-25:0/i-12:0/i-22:0); Water

Summary:
A triglyceride (TG, triacylglycerol, TAG, or triacylglyceride) is an ester derived from glycerol and three fatty acids. Triglycerides are the main constituents of body fat in humans and other animals, as well as vegetable fat. They are also present in the blood to enable the bidirectional transference of adipose fat and blood glucose from the liver, and are a major component of human skin oils (Wikipedia). De novo biosynthesis of triglycerides is also known as the phosphatidic acid pathway, and it is mainly associated with the liver and adipose tissue. All membrane-localized enzymes are coloured dark green in the image. First, dihydroxyacetone phosphate (or glycerone phosphate) from glycolysis is used by the cytosolic enzyme glycerol-3-phosphate dehydrogenase [NAD(+)] to synthesize sn-glycerol 3-phosphate. Second, the mitochondrial outer membrane enzyme glycerol-3-phosphate acyltransferase esterifies an acyl-group to the sn-1 position of sn-glycerol 3-phosphate to form 1-acyl-sn-glycerol 3-phosphate (lysophosphatidic acid or LPA). The next three steps are localized to the endoplasmic reticulum membrane. The enzyme 1-acyl-sn-glycerol-3-phosphate acyltransferase converts LPA into phosphatidic acid (1,2-diacyl-sn-glycerol 3-phosphate) by esterifying an acyl-group to the sn-2 position of the glycerol backbone. Next, magnesium-dependent phosphatidate phosphatase catalyzes the conversion of phosphatidic acid into diacylglycerol. Last, the enzyme diacylglycerol O-acyltransferase synthesizes triacylglycerol from diacylglycerol and a fatty acyl-CoA.